One subsystem of META-1 (Salb-GEM), a genome-scale metabolic model of Streptomyces albus J1074: 4 reactions and 7 genes.

1. 2,3-dihydroxy-3-methylvalerate hydro-lyase;(R)-2,3-dihydroxy-3-methylpentanoate dehydratase;dihydroxy-acid dehydratase, EC 4.2.1.9
   (R)-2,3-dihydroxy-3-methylpentanoate => (S)-3-methyl-2-oxopentanoate + H2O  (system)
   Genes: AGI89846.1

2. branched-chain-amino-acid aminotransferase;isoleucine transaminase;L-isoleucine:2-oxoglutarate aminotransferase, EC 2.6.1.42
   2-oxoglutarate + L-isoleucine <=> (S)-3-methyl-2-oxopentanoate + L-glutamate  (system)
   Genes: AGI90764.1

3. (S)-2-aceto-2-hydroxybutanoate synthase;acetohydroxybutanoate synthase;pyruvate:2-oxobutanoate acetaldehydetransferase (decarboxylating), EC 2.2.1.6
   2-oxobutanoate + H+ + pyruvate => (S)-2-aceto-2-hydroxybutanoate + CO2  (system)
   Genes: AGI86759.1 or AGI87709.1 or AGI87710.1

4. propionyl-CoA synthetase;propanoate:CoA ligase (AMP-forming);propionate-CoA ligase, EC 6.2.1.17
   ATP + CoA + propanoate => AMP + diphosphate + propanoyl-CoA  (system)
   Genes: AGI89084.1 or AGI90918.1

Subsystem: L-isoleucine biosynthesis IV